AGORA2 Parabacteroides goldsteinii dnLKV18: Aminosugar metabolism
Organism: Parabacteroides goldsteinii dnLKV18
15 reactions and 44 genes.
Reactions are grouped by the subsystem they have in other AGORA2 strains.

reaction | equation | compartment | EC | gene rule | PMID
N-Acetylneuraminate lyase | N-acetylneuraminate => N-acetyl-D-mannosamine + Pyruvate | cytoplasm | 4.1.3.3 | g.31352.CDS.3628 or g.31352.CDS.3628 | -
N-Acetylglucosamine 2-Epimerase | N-acetyl-D-glucosamine <=> N-acetyl-D-mannosamine | cytoplasm | 5.1.3.8 | g.31352.CDS.3484 | -
UDP-N-acetyl-D-glucosamine 2-epimerase (Hydrolysis) | H2O + UDP-N-acetyl-alpha-D-glucosamine(2-) <=> N-acetyl-D-mannosamine + H+ + UDP | cytoplasm | 3.2.1.183, 5.1.3.14, 5.1.3.7 | g.31352.CDS.705 or g.31352.CDS.1899 or g.31352.CDS.4611 or g.31352.CDS.4465 or g.31352.CDS.700 | -
N-Acetylglucosamine-6-Phosphate Deacetylase | N-acetyl-D-glucosamine 6-phosphate(2-) + H2O => Acetate + D-Glucosamine 6-phosphate | cytoplasm | 3.5.1.25 | g.31352.CDS.2646 or g.31352.CDS.2632 or g.31352.CDS.4797 | -
Glucosamine-6-Phosphate Deaminase | D-Glucosamine 6-phosphate + H2O => D-Fructose 6-phosphate + Ammonium | cytoplasm | 3.5.99.6 | g.31352.CDS.4613 or g.31352.CDS.2046 or g.31352.CDS.3429 | -
Glutamine-Fructose-6-Phosphate Transaminase | D-Fructose 6-phosphate + L-glutamine => D-Glucosamine 6-phosphate + L-glutamate | cytoplasm | 2.6.1.16 | - | -
Hexosaminidase | N,N-diacetylchitobiose + H2O <=> 2 N-acetyl-D-glucosamine | cytoplasm | 3.2.1.52 | g.31352.CDS.668 or g.31352.CDS.3010 or g.31352.CDS.2408 or g.31352.CDS.4888 or g.31352.CDS.4339 or g.31352.CDS.3052 or g.31352.CDS.819 or g.31352.CDS.772 or g.31352.CDS.1498 or g.31352.CDS.3223 or g.31352.CDS.4505 or g.31352.CDS.4521 or g.31352.CDS.3047 or g.31352.CDS.3118 or g.31352.CDS.4639 or g.31352.CDS.3884 or g.31352.CDS.575 | -
N-Acetyl-D-glucosamine amidohydrolase | N-acetyl-D-glucosamine + H2O => Acetate + D-Glucosamine | cytoplasm | - | g.31352.CDS.5038 | -
CDPglucose 4,6-hydro-lyase | CDPglucose => CDP-4-dehydro-6-deoxy-D-glucose + H2O | cytoplasm | 4.2.1.45 | g.31352.CDS.286 or g.31352.CDS.3334 | -
UDP-N-Acetylglucosamine Diphosphorylase | N-Acetyl-D-glucosamine 1-phosphate + H+ + UTP => Diphosphate + UDP-N-acetyl-alpha-D-glucosamine(2-) | cytoplasm | 2.7.7.23 | 1235789.3.486_5_4.peg | -
UDP-N-acetylglucosamine 2-epimerase | UDP-N-acetyl-alpha-D-glucosamine(2-) <=> UDP-N-acetyl-D-mannosamine | cytoplasm | 5.1.3.14 | g.31352.CDS.4465 or g.31352.CDS.700 or g.31352.CDS.4611 or g.31352.CDS.705 or g.31352.CDS.1899 | -
beta-1,4-N-acetylmannosaminyltransferase | UDP-N-acetyl-D-mannosamine + Undecaprenyl diphospho N-acetyl-glucosamine <=> N-Acetyl-beta-D-mannosaminyl-1,4-N-acetyl-D- glucosaminyldiphosphoundecaprenol + H+ + UDP | cytoplasm | 2.4.1.187 | g.31352.CDS.608 | -
UDP-N-Acetylglucosamine 4-Epimerase | UDP-N-acetyl-alpha-D-glucosamine(2-) <=> UDP-N-acetyl-D-galactosamine(2-) | cytoplasm | 5.1.3.7 | g.31352.CDS.4641 or g.31352.CDS.780 or g.31352.CDS.4405 or g.31352.CDS.3279 or g.31352.CDS.1098 or g.31352.CDS.155 | -
UDP-N-acetylglucosamine acyltransferase | (R)-3-Hydroxytetradecanoyl-[acyl-carrier protein] + UDP-N-acetyl-alpha-D-glucosamine(2-) <=> acyl carrier protein + UDP-3-O-(3-hydroxytetradecanoyl)-N-acetylglucosamine | cytoplasm | 2.3.1.129 | g.31352.CDS.5033 or g.31352.CDS.5216 | -
UDP-N-acetylglucosamine 1-carboxyvinyltransferase (EC 2.5.1.7) | Phosphoenolpyruvate + UDP-N-acetyl-alpha-D-glucosamine(2-) <=> phosphate + UDP-N-acetyl-3-O-(1-carboxyvinyl)-D-glucosamine | cytoplasm | 2.5.1.7 | g.31352.CDS.2196 | -